One subsystem of SRR9222002.asm1 (Gibbons-Lab/2021_microbiome_course_data), a genome-scale metabolic model of an organism or community that the file does not name: 4 reactions and 3 genes.
The model file names no subsystems; reactions are grouped by the subsystem or pathway that their identifiers have in BiGG, VMH, KEGG or MetaCyc, so a group may be only a fragment of its pathway.

1. Glyoxalate carboligase, EC 4.1.1.47
   2 Glyoxylate + H+ -> 2-Hydroxy-3-oxopropanoate + CO2  (cytosol)
   Rhea 10136, 10137; KEGG R00013; MetaNetX MNXR100303

2. Glycerate kinase, EC 2.7.1.31
   ATP + (R)-Glycerate -> 3-Phospho-D-glycerate + ADP + H+  (cytosol)
   Genes: k141_63_40
   Rhea 23516, 23517; KEGG R01514; MetaNetX MNXR100328

3. Glycolate dehydrogenase (NAD), EC 1.1.1.26, 1.1.1.29, 1.1.1.79
   Glyoxylate + H+ + NADH -> Glycolate + NAD+  (cytosol)
   Genes: k141_70_270 or k141_86_141
   Rhea 18229, 18230; KEGG R00717; MetaNetX MNXR100331

4. Glycolate dehydrogenase (NADP), EC 1.1.1.79
   Glyoxylate + H+ + NADPH -> Glycolate + NADP+  (cytosol)
   Genes: k141_86_141
   Rhea 10992, 10993; KEGG R00465; MetaNetX MNXR100332

Subsystem: Glyoxylate Metabolism